One subsystem of 2862_or_mb1_mdr_rdr_dp_mb2_lib_bz_fix (JorgeAEP/JorgeEspejel_MasterThesis), a genome-scale metabolic model of an organism or community that the file does not name: 7 reactions and 4 genes.
The model file names no subsystems; reactions are grouped by the subsystem or pathway that their identifiers have in BiGG, VMH, KEGG or MetaCyc, so a group may be only a fragment of its pathway.

- ATP + CoA + Hexadecanoate (n-C16:0) -> AMP + Palmitoyl-CoA (n-C16:0CoA) + Diphosphate in the cytosol. Fatty acid  CoA ligase  hexadecanoate (EC 6.2.1.3), encoded by KJDHPH_00251 or KJDHPH_00429 or KJDHPH_03500 or KJDHPH_04354.
- ATP + CoA + Hexadecenoate (n-C16:1) -> AMP + Hexadecenoyl-CoA (n-C16:1CoA) + Diphosphate in the cytosol. Fatty acid  CoA ligase  hexadecenoate, encoded by KJDHPH_00251 or KJDHPH_00429 or KJDHPH_03500 or KJDHPH_04354.
- ATP + CoA + Octadecanoate (n-C18:0) -> AMP + Diphosphate + Stearoyl-CoA (n-C18:0CoA) in the cytosol. Fatty acid  CoA ligase  octadecanoate (EC 6.2.1.3), encoded by KJDHPH_00251 or KJDHPH_00429 or KJDHPH_03500.
- ATP + CoA + Octadecenoate (n-C18:1) -> AMP + Octadecenoyl-CoA (n-C18:1CoA) + Diphosphate in the cytosol. Fatty acid  CoA ligase  octadecenoate, encoded by KJDHPH_00251 or KJDHPH_00429 or KJDHPH_03500 or KJDHPH_04354.
- ATP + CoA + Vaccenic acid -> AMP + Diphosphate + Vaccenyl coenzyme A in the cytosol. Fatty-acid--CoA ligase, encoded by KJDHPH_00251 or KJDHPH_03500.
- ATP + CoA + Linoleic acid (all cis C18:2) n-6 -> AMP + Linoleic coenzyme A + Diphosphate in the cytosol. Linoleic acid:CoA ligase (AMP-forming) (EC 6.2.1.3), encoded by KJDHPH_00251 or KJDHPH_00429 or KJDHPH_03500.
- ATP + CoA + Octanoate (n-C8:0) -> AMP + Octanoyl-CoA (n-C8:0CoA) + Diphosphate in the cytosol. Fatty-acid--CoA ligase (octanoate) (EC 6.2.1.3), encoded by KJDHPH_00251 or KJDHPH_03500.

Genes: KJDHPH_00251, KJDHPH_00429, KJDHPH_03500, KJDHPH_04354

Subsystem: Fatty acid activation